Pathway: Biosynthesis of nucleotide sugars - Legionella lytica
KEGG pathway lly01250
Organism: Legionella lytica (Prokaryotes > Bacteria > other Gammaproteobacteria > Legionella)
Projected from a reference pathway through KEGG orthologs, so not all of it need apply to this organism.
Class: Pathway map

[UDP-MurNAc biosynthesis, Fru-6P => UDP-MurNAc (module M00995, complete in this genome)]
(1) D-Fructose 6-phosphate => D-Glucosamine 6-phosphate. L-Glutamine + D-Fructose 6-phosphate <=> L-Glutamate + D-Glucosamine 6-phosphate (R00768, EC 2.6.1.16). Catalysed by glutamine---fructose-6-phosphate transaminase (isomerizing): glmS (J2N86_00890).
(2) D-Glucosamine 6-phosphate => alpha-D-Glucosamine 1-phosphate. alpha-D-Glucosamine 1-phosphate <=> D-Glucosamine 6-phosphate (R02060, EC 5.4.2.10). Catalysed by phosphoglucosamine mutase: glmM (J2N86_12545).
(3) alpha-D-Glucosamine 1-phosphate => N-Acetyl-alpha-D-glucosamine 1-phosphate. Acetyl-CoA + alpha-D-Glucosamine 1-phosphate <=> CoA + N-Acetyl-alpha-D-glucosamine 1-phosphate (R05332, EC 2.3.1.157). Catalysed by bifunctional UDP-N-acetylglucosamine pyrophosphorylase / glucosamine-1-phosphate N-acetyltransferase: glmU (J2N86_00790).
(4) N-Acetyl-alpha-D-glucosamine 1-phosphate => UDP-N-acetyl-alpha-D-glucosamine. UTP + N-Acetyl-alpha-D-glucosamine 1-phosphate <=> Diphosphate + UDP-N-acetyl-alpha-D-glucosamine (R00416, EC 2.7.7.23). Catalysed by bifunctional UDP-N-acetylglucosamine pyrophosphorylase / glucosamine-1-phosphate N-acetyltransferase: glmU.
(5) UDP-N-acetyl-alpha-D-glucosamine => UDP-N-acetyl-3-(1-carboxyvinyl)-D-glucosamine. Phosphoenolpyruvate + UDP-N-acetyl-alpha-D-glucosamine <=> UDP-N-acetyl-3-(1-carboxyvinyl)-D-glucosamine + Orthophosphate (R00660, EC 2.5.1.7). Catalysed by UDP-N-acetylglucosamine 1-carboxyvinyltransferase: murA (J2N86_10920).
(6) UDP-N-acetyl-3-(1-carboxyvinyl)-D-glucosamine => UDP-N-acetylmuramate. UDP-N-acetylmuramate + NAD+ <=> UDP-N-acetyl-3-(1-carboxyvinyl)-D-glucosamine + NADH + H+ (R03191, EC 1.3.1.98). Catalysed by UDP-N-acetylmuramate dehydrogenase: murB (J2N86_15000). Alternatively: UDP-N-acetylmuramate + NADP+ <=> UDP-N-acetyl-3-(1-carboxyvinyl)-D-glucosamine + NADPH + H+ (R03192, EC 1.3.1.98). Catalysed by UDP-N-acetylmuramate dehydrogenase: murB.

[CMP-KDO biosynthesis, ribulose-5P => CMP-KDO (module M00063, complete in this genome)]
(1) D-Ribulose 5-phosphate => D-Arabinose 5-phosphate. D-Arabinose 5-phosphate <=> D-Ribulose 5-phosphate (R01530, EC 5.3.1.13). Catalysed by arabinose-5-phosphate isomerase: J2N86_10990.
(2) D-Arabinose 5-phosphate => 3-Deoxy-D-manno-octulosonate 8-phosphate. 3-Deoxy-D-manno-octulosonate 8-phosphate + Orthophosphate <=> Phosphoenolpyruvate + D-Arabinose 5-phosphate + H2O (R03254, EC 2.5.1.55). Catalysed by 2-dehydro-3-deoxyphosphooctonate aldolase (KDO 8-P synthase): kdsA (J2N86_06550).
(3) 3-Deoxy-D-manno-octulosonate 8-phosphate => 3-Deoxy-D-manno-octulosonate. 3-Deoxy-D-manno-octulosonate 8-phosphate + H2O <=> 3-Deoxy-D-manno-octulosonate + Orthophosphate (R03350, EC 3.1.3.45). Catalysed by 3-deoxy-D-manno-octulosonate 8-phosphate phosphatase (KDO 8-P phosphatase): J2N86_10995.
(4) 3-Deoxy-D-manno-octulosonate => CMP-3-deoxy-D-manno-octulosonate. CTP + 3-Deoxy-D-manno-octulosonate <=> Diphosphate + CMP-3-deoxy-D-manno-octulosonate (R03351, EC 2.7.7.38). Catalysed by 3-deoxy-manno-octulosonate cytidylyltransferase (CMP-KDO synthetase): kdsB (J2N86_12910).

[UDP-Glc biosynthesis, Glc => UDP-Glc (module M00549, complete in this genome)]
(1) alpha-D-Glucose => alpha-D-Glucose 6-phosphate. ATP + alpha-D-Glucose <=> ADP + alpha-D-Glucose 6-phosphate (R01786, EC 2.7.1.2). Catalysed by glucokinase: glk (J2N86_01960).
(2) alpha-D-Glucose 6-phosphate => D-Glucose 1-phosphate. D-Glucose 1-phosphate <=> alpha-D-Glucose 6-phosphate (R00959, EC 5.4.2.2). Catalysed by phosphomannomutase / phosphoglucomutase: J2N86_00260, J2N86_03560, J2N86_12995.
(3) D-Glucose 1-phosphate => UDP-glucose. UTP + D-Glucose 1-phosphate <=> Diphosphate + UDP-glucose (R00289, EC 2.7.7.9). Catalysed by UTP--glucose-1-phosphate uridylyltransferase: J2N86_11440.

[GDP-Man biosynthesis, Fru-6P => GDP-Man (module M01000, complete in this genome)]
(1) D-Fructose 6-phosphate <=> D-Mannose 6-phosphate. D-Mannose 6-phosphate <=> D-Fructose 6-phosphate (R00772, EC 5.3.1.8). Catalysed by mannose-1-phosphate guanylyltransferase / mannose-6-phosphate isomerase: J2N86_00580, J2N86_12750.
(2) D-Mannose 6-phosphate <=> D-Mannose 1-phosphate (R01818, EC 5.4.2.8). Catalysed by phosphomannomutase: J2N86_12745; phosphomannomutase / phosphoglucomutase: J2N86_00260, J2N86_03560, J2N86_12995.
(3) D-Mannose 1-phosphate => GDP-mannose. GTP + D-Mannose 1-phosphate <=> Diphosphate + GDP-mannose (R00885, EC 2.7.7.13). Catalysed by mannose-1-phosphate guanylyltransferase / mannose-6-phosphate isomerase: J2N86_00580, J2N86_12750.

[UDP-MurNAc biosynthesis, anhMurNAc => UDP-MurNAc (module M00996, partly present)]
(1) 1,6-Anhydro-N-acetyl-beta-muramate => N-Acetylmuramic acid 6-phosphate. ATP + 1,6-Anhydro-N-acetyl-beta-muramate + H2O <=> ADP + N-Acetylmuramic acid 6-phosphate (R12755, EC 2.7.1.170). Catalysed by anhydro-N-acetylmuramic acid kinase: J2N86_09290.
(2) N-Acetylmuramic acid 6-phosphate => N-Acetylmuramate. Reaction R11785. No gene is listed for this step.
(3) N-Acetylmuramate => N-Acetylmuramic acid alpha-1-phosphate. N-Acetylmuramate + ATP <=> N-Acetylmuramic acid alpha-1-phosphate + ADP (R11024, EC 2.7.1.221). Catalysed by N-acetylmuramate 1-kinase: J2N86_01280.
(4) N-Acetylmuramic acid alpha-1-phosphate => UDP-N-acetylmuramate. N-Acetylmuramic acid alpha-1-phosphate + UTP <=> UDP-N-acetylmuramate + Diphosphate (R11025, EC 2.7.7.99). Catalysed by N-acetyl-alpha-D-muramate 1-phosphate uridylyltransferase: J2N86_01275.

[UDP-L-FucNAc biosynthesis, UDP-GlcNAc => UDP-L-FucNAc (module M00923, partly present)]
(1) UDP-N-acetyl-alpha-D-glucosamine => UDP-2-acetamido-2,6-dideoxy-beta-L-arabino-hexos-4-ulose. UDP-N-acetyl-alpha-D-glucosamine <=> UDP-2-acetamido-2,6-dideoxy-beta-L-arabino-hexos-4-ulose + H2O (R09697, EC 4.2.1.115). Catalysed by UDP-N-acetylglucosamine 4,6-dehydratase: J2N86_12710.
(2) UDP-2-acetamido-2,6-dideoxy-beta-L-arabino-hexos-4-ulose => UDP-2-acetamido-2,6-dideoxy-beta-L-lyxo-4-hexulose. Reaction R12553. No gene is listed for this step.
(3) UDP-2-acetamido-2,6-dideoxy-beta-L-lyxo-4-hexulose => UDP-2-acetamido-2,6-dideoxy-beta-L-talose. Reaction R12552. No gene is listed for this step.
(4) UDP-2-acetamido-2,6-dideoxy-beta-L-talose <=> UDP-N-acetyl-beta-L-fucosamine (R10676, EC 5.1.3.28). Catalysed by UDP-N-acetyl-L-fucosamine synthase: wecB (J2N86_12740).

[UDP-GalNAcA biosynthesis, UDP-GlcNAc => UDP-GalNAcA (module M01036, partly present)]
(1) UDP-N-acetyl-alpha-D-glucosamine => UDP-N-acetyl-2-amino-2-deoxy-D-glucuronate. UDP-N-acetyl-alpha-D-glucosamine + 2 NAD+ + H2O <=> UDP-N-acetyl-2-amino-2-deoxy-D-glucuronate + 2 NADH + 2 H+ (R00421, EC 1.1.1.136). Catalysed by UDP-N-acetyl-D-glucosamine/UDP-N-acetyl-D-galactosamine dehydrogenase: tviB (J2N86_00920), J2N86_03415.
(2) UDP-N-acetyl-2-amino-2-deoxy-D-glucuronate <=> UDP-N-acetyl-D-galactosaminuronic acid. Reaction R08706. No gene is listed for this step.
(3) From the substrate of step 1: UDP-N-acetyl-alpha-D-glucosamine <=> UDP-N-acetyl-D-galactosamine. Reaction R00418. No gene is listed for this step.
(4) UDP-N-acetyl-D-galactosamine => UDP-N-acetyl-D-galactosaminuronic acid. UDP-N-acetyl-D-galactosamine + 2 NAD+ + H2O <=> UDP-N-acetyl-D-galactosaminuronic acid + 2 NADH + 2 H+ (R06894, EC 1.1.1.-). Catalysed by UDP-N-acetyl-D-glucosamine/UDP-N-acetyl-D-galactosamine dehydrogenase: tviB, J2N86_03415.

[Further reactions]
- Sedoheptulose 7-phosphate <=> D-glycero-beta-D-manno-Heptose 7-phosphate (R05645, EC 5.3.1.28). Catalysed by D-sedoheptulose 7-phosphate isomerase: J2N86_13890.
- CDP-4-dehydro-6-deoxy-D-glucose => CDP-4-dehydro-3,6-dideoxy-D-glucose. CDP-4-dehydro-3,6-dideoxy-D-glucose + NAD+ + H2O <=> CDP-4-dehydro-6-deoxy-D-glucose + NADH + H+ (R03391, EC 1.17.1.1). Catalysed by CDP-4-dehydro-6-deoxyglucose reductase, E3: J2N86_00430.
- CDP-4-dehydro-6-deoxy-D-glucose => CDP-4-dehydro-3,6-dideoxy-D-glucose. CDP-4-dehydro-3,6-dideoxy-D-glucose + NADP+ + H2O <=> CDP-4-dehydro-6-deoxy-D-glucose + NADPH + H+ (R03392, EC 1.17.1.1). Catalysed by CDP-4-dehydro-6-deoxyglucose reductase, E3: J2N86_00430.
- UDP-2-acetamido-2-deoxy-alpha-D-ribo-hex-3-uluronate => UDP-2-acetamido-3-amino-2,3-dideoxy-alpha-D-glucuronate. UDP-2-acetamido-2-deoxy-alpha-D-ribo-hex-3-uluronate + L-Glutamate <=> UDP-2-acetamido-3-amino-2,3-dideoxy-alpha-D-glucuronate + 2-Oxoglutarate (R10141, EC 2.6.1.98). Catalysed by UDP-2-acetamido-2-deoxy-ribo-hexuluronate aminotransferase: J2N86_09200.
- dTDP-4-dehydro-beta-L-rhamnose => dTDP-L-rhamnose. dTDP-L-rhamnose + NADP+ <=> dTDP-4-dehydro-beta-L-rhamnose + NADPH + H+ (R02777, EC 1.1.1.133). Catalysed by dTDP-4-dehydrorhamnose reductase: J2N86_12705.
- Sedoheptulose 7-phosphate <=> D-glycero-alpha-D-manno-Heptose 7-phosphate (R09769, EC 5.3.1.28). Catalysed by D-sedoheptulose 7-phosphate isomerase: J2N86_13890.
- UDP-glucuronate <=> UDP-D-galacturonate (R01385, EC 5.1.3.6). Catalysed by UDP-glucuronate 4-epimerase: J2N86_00915.
- UDP-glucose <=> UDP-alpha-D-galactose (R00291, EC 5.1.3.2). Catalysed by UDP-glucose 4-epimerase: J2N86_03420.
- alpha-D-Glucose 6-phosphate <=> D-Fructose 6-phosphate (R13199, EC 5.3.1.9). Catalysed by glucose-6-phosphate isomerase: pgi (J2N86_11460).
- N-Acetyl-D-glucosamine => N-Acetyl-alpha-D-glucosamine 1-phosphate. N-Acetyl-D-glucosamine + ATP <=> N-Acetyl-alpha-D-glucosamine 1-phosphate + ADP (R08968, EC 2.7.1.162, 2.7.1.-). Catalysed by N-acetylmuramate 1-kinase: J2N86_01280.

[Modules complete in this genome]
- CMP-KDO biosynthesis, ribulose-5P => CMP-KDO (M00063)
- UDP-Glc biosynthesis, Glc => UDP-Glc (M00549)
- UDP-GlcNAc biosynthesis, prokaryotes, Fru-6P => UDP-GlcNAc (M00909)
- UDP-MurNAc biosynthesis, Fru-6P => UDP-MurNAc (M00995)
- GDP-Man biosynthesis, Fru-6P => GDP-Man (M01000)
